Pathway: Sulfur relay system - Saccharolobus islandicus M.16.27
KEGG pathway sim04122
Organism: Saccharolobus islandicus M.16.27 (Prokaryotes > Archaea > Thermoproteota > Saccharolobus)
Genes are placed on KEGG's reference pathway by orthology. The organism may not use every step.
Class: Genetic Information Processing > Folding, sorting and degradation

[Interactions and regulation (reference wiring, genes placed by orthology)]
- M1627_0186 [moaX] binds M1627_1920 [moeB].
- M1627_0186 [moaX] activates M1627_0186 [moaX].

[Genes]
- M1627_2497: Rhodanese domain protein [K01011; EC 2.8.1.1, 2.8.1.2]
- M1627_1267: Rhodanese domain protein [K01011; EC 2.8.1.1, 2.8.1.2]
- M1627_0730: SirA family protein [K04085; EC 2.8.1.-]
- M1627_1166: SirA family protein [K04085; EC 2.8.1.-]
- M1627_2353: SirA family protein [K04085; EC 2.8.1.-]
- M1627_1859: molybdenum cofactor biosynthesis protein A [K03639; EC 4.1.99.22]
- M1627_0186: MoaD family protein [K21142; EC 2.8.1.12]
- M1627_1920: UBA/THIF-type NAD/FAD binding protein [K21029; EC 2.7.7.80]
- M1627_1422: molybdenum cofactor biosynthesis protein C [K03637; EC 4.6.1.17]
- M1627_2176: molybdenum cofactor synthesis domain protein [K03638; EC 2.7.7.75]
- M1627_1887: thiamine biosynthesis/tRNA modification protein ThiI [K03151; EC 2.8.1.4]
